One subsystem of Path2Models BMID000000140459, a genome-scale metabolic model of Bifidobacterium longum (strain NCC 2705): 6 reactions and 17 genes.
The model assigns no subsystems; reactions are grouped by the KEGG pathway of their KEGG reaction, so a group may be only a fragment of its pathway. Arrows are two-way because the pipeline did not curate directions.

- H(+) + ADP + phosphate + UDP-N-acetylmuramoyl-L-alanyl-D-glutamate(4-) ⇌ UDP-N-acetylmuramoyl-L-alaninate(3-) + ATP + D-glutamate in the intracellular. UDP-N-acetylmuramoyl-L-alanine:D-glutamate ligase(ADP-forming) (EC 6.3.2.9), encoded by BL1321 or MetaCyc_GI1E_161_MONOMER.
- L-glutamate ⇌ D-glutamate in the intracellular. glutamate racemase (EC 5.1.1.3), encoded by BL0086 or MetaCyc_GI1E_84_MONOMER.
- H(+) + UDP-N-acetylmuramoyl-L-alaninate(3-) + ADP + phosphate ⇌ ATP + L-alanine zwitterion + UDP-N-acetyl-alpha-D-muramate in the intracellular. UDP-N-acetylmuramate:L-alanine ligase (ADP-forming) (EC 6.3.2.8), encoded by BL1324 or MetaCyc_GI1E_164_MONOMER.
- H2O + L-glutamine zwitterion ⇌ NH4(+) + L-glutamate in the intracellular. L-Glutamine amidohydrolase (EC 1.4.1.13, 1.4.7.1, 3.5.1.2, 3.5.1.38, 4.3.3.6, 6.3.5.4, 6.3.5.5), encoded by BL1076 or BL1302 or MetaCyc_GI1E_499_MONOMER or MetaCyc_GI1E_813_MONOMER or MetaCyc_GI1E_66_MONOMER or MetaCyc_GI1E_498_MONOMER.
- H2O + NADP(+) + L-glutamate ⇌ H(+) + NH4(+) + 2-oxoglutarate + NADPH in the intracellular. L-Glutamate:NADP+ oxidoreductase (deaminating) (EC 1.4.1.13, 1.4.1.2, 1.4.1.3, 1.4.1.4), encoded by BL0630 or BL0783 or BL0833 or BL0834 or MetaCyc_GI1E_499_MONOMER or MetaCyc_GI1E_498_MONOMER or MetaCyc_GI1E_1303_MONOMER.
- H2O + NAD(+) + L-glutamate ⇌ H(+) + NADH(2-) + NH4(+) + 2-oxoglutarate in the intracellular. L-glutamate:NAD+ oxidoreductase (deaminating) (EC 1.4.1.2, 1.4.1.3, 1.4.1.4), encoded by BL0630 or BL0783 or BL0833 or BL0834.

Subsystem: D-Glutamine and D-glutamate metabolism